One subsystem of Lahtvee2016 - Automatically generated model for S. cerevisiae - osmo200_2 (BioModels MODEL1511100010), a genome-scale metabolic model of Saccharomyces cerevisiae: 8 reactions.

1. Alcohol dehydrogenase 1, EC 1.1.1.1
   NAD(+) + ethanol <=> NADH + acetaldehyde  (cytosol)

2. Pyruvate decarboxylase isozyme 1, EC 4.1.1.1
   pyruvate => acetaldehyde + CO2  (cytosol)

3. Alcohol dehydrogenase 3, mitochondrial, EC 1.1.1.1
   NAD(+) + ethanol <=> NADH + acetaldehyde  (mitochondria)

4. D-lactate dehydrogenase [cytochrome] 1, mitochondrial, EC 1.1.2.4
   (R)-lactate + 2 ferricytochrome c => pyruvate + 2 ferrocytochrome c  (mitochondria)

5. Dihydrolipoyl dehydrogenase, mitochondrial, EC 1.8.1.4
   NAD(+) + dihydrolipoamide => NADH + lipoamide  (mitochondria)

6. Homocitrate synthase, cytosolic isozyme, EC 2.3.3.14
   acetyl-CoA + 2-oxoglutarate + H2O => CoA + homocitrate  (mitochondria)

7. Acetyl-CoA hydrolase, EC 3.1.2.1
   acetyl-CoA + H2O => CoA + acetate  (cytosol)

8. Acetyl-coenzyme A synthetase 1, EC 6.2.1.1
   ATP + CoA + acetate => AMP + acetyl-CoA + diphosphate  (cytosol)

Subsystem: Pyruvate metabolism